One subsystem of Model Exported from COBRA Toolbox (hongzhonglu/yeast_GEM_multi_omics_analysis), a genome-scale metabolic model of Saccharomyces cerevisiae S288C: 9 reactions.

1. dipeptidase
   H2O + Gly-Met => L-methionine + L-glycine  (cytoplasm)

2. dipeptidase
   H2O + Ala-Asp => L-aspartate + L-alanine  (cytoplasm)

3. L-alanyl-gamma-L-glutamate peptidase
   H2O + Ala-Glu => L-glutamate + L-alanine  (cytoplasm)

4. cytosol nonspecific dipeptidase
   H2O + Ala-Gln => L-glutamine + L-alanine  (cytoplasm)

5. Cytosol non-specific dipeptidase
   H2O + Ala-His => L-histidine + L-alanine  (cytoplasm)

6. Cytosol non-specific dipeptidase
   H2O + Ala-Thr => L-alanine + L-threonine  (cytoplasm)

7. Cytosol non-specific dipeptidase
   H2O + Gly-Asn => L-asparagine + L-glycine  (cytoplasm)

8. Cytosol non-specific dipeptidase
   H2O + Gly-Gln => L-glutamine + L-glycine  (cytoplasm)

9. cytosol nonspecific dipeptidase
   H2O + Gly-Glu => L-glutamate + L-glycine  (cytoplasm)

Subsystem: Dipeptidases